updated_calvin_cycle (AzizBenA/iABA974_SoF1_GEM), a genome-scale metabolic model of an organism or community that the file does not name: subsystems with one or two reactions
The model file names no subsystems; reactions are grouped by the subsystem or pathway that their identifiers have in BiGG, VMH, KEGG or MetaCyc, so a group may be only a fragment of its pathway.

1 2 Propanediol Catabolism
- (R)-Propane-1,2-diol => H2O + Propanal in the cytosol. R Propane 1 2 diol dehydratase, no gene assigned.

Pantothenate and CoA biosynthesis
- 2-Dehydropantoate <=> 3-Methyl-2-oxobutanoate + Formaldehyde in the cytosol. 2-dehydropantoate formaldehyde-lyase (3-methyl-2-oxobutanoate-forming) (EC 2.1.2.11, 4.1.2.12), encoded by AAFOLC_04890.
- H+ + N-Pantothenoylcysteine <=> CO2 + Pantetheine in the cytosol. PNCDC_1, no gene assigned.

Alanine, aspartate and glutamate metabolism
- 2-Oxoglutarate + Beta-Alanine <=> L-Glutamate + Malonate semialdehyde in the cytosol. 3-Aminopropanoate 2-oxoglutarate aminotransferase, encoded by AAFOLC_10795.
- Pyruvate + L-Serine => L-Alanine + Hydroxypyruvate in the cytosol. Serine-pyruvate aminotransferase (EC 2.6.1.51), encoded by AAFOLC_20155.

Benzoate degradation
- Coenzyme A + 3-Oxoadipyl-CoA => Acetyl-CoA + Succinyl-CoA in the cytosol. 3-oxoadipyl-CoA thiolase (EC 2.3.1.16, 2.3.1.174), encoded by AAFOLC_10660 or AAFOLC_20240.
- 4-Carboxymuconolactone + H+ => 5-Oxo-4,5-dihydrofuran-2-acetate + CO2 in the cytosol. 4 carboxymuconolactone decarboxylase (EC 4.1.1.44), encoded by AAFOLC_15215.

Urea cycle and metabolism of amino groups
- 4-Aminobutanal + H2O + Nicotinamide adenine dinucleotide phosphate <=> 4-Aminobutanoate + 2 H+ + Nicotinamide adenine dinucleotide phosphate - reduced in the cytosol. 4-Aminobutyraldehyde:NAD+ oxidoreductase (EC 1.2.1.3), encoded by AAFOLC_02270 or AAFOLC_16740 or AAFOLC_20965.

Transport of unknown mechanism
- 4-Aminobenzoate [cytosol] <=> 4-Aminobenzoate [extracellular space]. 4 Aminobenzoate mitochondrial transport via diffusion, no gene assigned.

Cofactor and Prosthetic Group Biosynthesis, Thiamine Metabolism
- 4-Hydroxy-benzyl alcohol + Nicotinamide adenine dinucleotide <=> 4-Hydroxybenzaldehyde + H+ + Nicotinamide adenine dinucleotide - reduced in the cytosol. 4 hydroxy benzyl alcohol dehydrogenase, no gene assigned.

PHB byosynthesis
- Acetoacetyl-CoA + H+ + Nicotinamide adenine dinucleotide phosphate - reduced <=> (R)-3-Hydroxybutyryl-CoA + Nicotinamide adenine dinucleotide phosphate in the cytosol. Acetoacetyl CoA reductase (EC 1.1.1.36), encoded by AAFOLC_08105.

Aminosugars metabolism
- N-Acetyl-D-glucosamine 6-phosphate <=> N-Acetyl-D-glucosamine 1-phosphate in the cytosol. Phosphoacetylglucosamine mutase (EC 5.4.2.3), no gene assigned.

Energy Production and Conversion
- Acetate + ATP + Coenzyme A => Acetyl-CoA + AMP + Diphosphate in the cytosol. Acetyl-CoA synthetase, encoded by AAFOLC_16545.

Alternate Carbon, Butanediol Metabolism
- R Acetoin + Coenzyme A + Nicotinamide adenine dinucleotide => Acetaldehyde + Acetyl-CoA + H+ + Nicotinamide adenine dinucleotide - reduced in the cytosol. Acetoin dehydrogenase, encoded by AAFOLC_17610 or (AAFOLC_17610 and AAFOLC_17625).

Vitamins & Cofactor Biosynthesis
- Adenosyl cobinamide + H2O <=> Adenosyl-cobyric acid + 1-Aminopropan-2-ol in the cytosol. MNXR85327 (EC 3.5.1.90), no gene assigned.

aminophosphonate metabolism
- 2-Aminoethylphosphonate + Pyruvate => Phosphonoacetaldehyde + L-Alanine in the cytosol. 2 aminoethylphosphonate pyruvate transaminase (EC 2.6.1.37), no gene assigned.
- Phosphonoacetaldehyde + H2O => Acetaldehyde + Phosphate in the cytosol. Phosphonoacetaldehyde hydrolase (EC 3.11.1.1), encoded by AAFOLC_10790.

Coenzymes and prosthetic groups
- 5-amino-1-(5-phospho-D-ribosyl)imidazole + H2O => 4-Amino-5-hydroxymethyl-2-methylpyrimidine + Glycolaldehyde + 0.5 O2 + Phosphate in the cytosol. 4 amino 5 hydroxymethyl 2 methylpyrimidine synthetase, encoded by AAFOLC_13710.

Purine metabolism (De novo)
- 5-amino-1-(5-phospho-D-ribosyl)imidazole + ATP + CO2 + H2O => 5-amino-1-(5-phospho-D-ribosyl)imidazole-4-carboxylate + ADP + 2 H+ + Phosphate in the cytosol. Phosphoribosylaminoimidazole carboxylase  ATP dependent, encoded by AAFOLC_09195.

Glycerolipid metabolism
- D-Glyceraldehyde + H+ + Nicotinamide adenine dinucleotide phosphate - reduced <=> Glycerol + Nicotinamide adenine dinucleotide phosphate in the cytosol. Alcohol dehydrogenase  glycerol  NADP (EC 1.1.1.2, 1.1.1.21, 1.1.1.372, 1.1.1.72), encoded by AAFOLC_01340.
- D-Glyceraldehyde + H2O + Nicotinamide adenine dinucleotide => (R)-Glycerate + 2 H+ + Nicotinamide adenine dinucleotide - reduced in the cytosol. D-Glyceraldehyde dehydrogenase (EC 1.2.1.3), encoded by AAFOLC_02270 or AAFOLC_08760 or AAFOLC_16740 or AAFOLC_20965.

beta-Alanine metabolism
- L-Carnosine + H2O => Beta-Alanine + L-Histidine in the cytosol. Nalpha-(beta-alanyl)-L-histidine hydrolase IR, encoded by AAFOLC_18595.
- Beta-Alanine + Pyruvate <=> L-Alanine + Malonate semialdehyde in the cytosol. B alanine pyruvate aminotransferase (EC 2.6.1.18), encoded by AAFOLC_03700 or AAFOLC_10325.

Cofactor and Prosthetic Group Biosynthesis, Pantothenate and CoA Biosynthesis
- ATP + H+ + Pantetheine 4'-phosphate => Dephospho-CoA + Diphosphate in the cytosol. ATP:pantetheine-4'-phosphate adenylyltransferase (EC 2.7.7.3), encoded by AAFOLC_16025.

Pentose and glucuronate interconversions
- L-Arabinose + H+ + Nicotinamide adenine dinucleotide phosphate - reduced => L Arabinitol + Nicotinamide adenine dinucleotide phosphate in the cytosol. Arabinose reductase (EC 1.1.1.2, 1.1.1.21), encoded by AAFOLC_06955.

Alternate Carbon and Nitrogen source, Nucleotide Metabolism
- 3-Ureidoisobutyrate + H2O + 2 H+ => L-3-Amino-isobutanoate + CO2 + Ammonium in the cytosol. Beta ureidopropionase, no gene assigned.

ROS Detoxification
- 2 Hydrogen peroxide => 2 H2O + O2 in the cytosol. Catalase (EC 1.11.1.21, 1.11.1.6), encoded by AAFOLC_21905.
- 2 H+ + 2 Superoxide anion => Hydrogen peroxide + O2 in the cytosol. Superoxide dismutase (EC 1.15.1.1), encoded by AAFOLC_18585.

Cellulose Metabolism
- Cellobiose + Phosphate <=> D-Glucose 1-phosphate + D-Glucose in the cytosol. Cellobiose phosphorylase (EC 2.4.1.20), encoded by AAFOLC_20670.

Carbon metabolism
- Carbon monoxide + 2 Oxidized ferredoxin + H2O <=> CO2 + 2 Reduced ferredoxin + 2 H+ in the cytosol. MNXR26399, encoded by AAFOLC_13265 and AAFOLC_13270 and AAFOLC_19770.

Sulfite metabolism
- Hydrogen cyanide + Thiosulfate => H+ + Sulfite + Thiocyanate in the cytosol. Cyanide sulfurtransferase (EC 2.8.1.1), encoded by AAFOLC_13120.

Aromatic Compounds Degradation, Phenylacetyl CoA Catabolom
- 2 Ferricytochrome c C42H52FeN8O6S2 [cytosol] + Reduced pyrroloquinoline-quinone [periplasm] => 2 Ferrocytochrome c C42H53FeN8O6S2 [cytosol] + Pyrroloquinoline-quinone [periplasm]. Cytochrome c reductase  pqq dependent, no gene assigned.
- Phenylethyl alcohol + Pyrroloquinoline-quinone => Phenylacetaldehyde + Reduced pyrroloquinoline-quinone in the periplasm. PhenylethylalcoholPQQ oxidoreductase, encoded by AAFOLC_12845 or AAFOLC_20115.

Alternate Carbon and Nitrogen source, Ectoine Metabolism
- L-2,4-Diaminobutanoate + 2-Oxoglutarate + H+ <=> L-Aspartate 4-semialdehyde + L-Glutamate in the cytosol. DABA aminotransferase, encoded by AAFOLC_00200.

Fatty acid biosynthesis
- 2 H+ + 2 Nicotinamide adenine dinucleotide phosphate - reduced + 2 O2 + Phosphatidylethanolamine (dihexadecanoyl, n-C16:0) => 4 H2O + 2 Nicotinamide adenine dinucleotide phosphate + Phosphatidylethanolamine (dihexadec-9enoyl, n-C16:1) in the cytosol. PE160 desaturase  pe C160  pe C161d9, no gene assigned.
- 2 H+ + 2 Nicotinamide adenine dinucleotide phosphate - reduced + 2 O2 + Phosphatidylglycerol (dihexadecanoyl, n-C16:0) => 4 H2O + 2 Nicotinamide adenine dinucleotide phosphate + Phosphatidylglycerol (dihexadec-9-enoyl, n-C16:1) in the cytosol. PG160 desaturase  pg C160  pg C161d9, no gene assigned.

Pyrimidine metabolism
- DGTP + Uridine => DGDP + H+ + UMP in the cytosol. DGTP:uridine 5'-phosphotransferase (EC 2.7.1.48), no gene assigned.

Folate biosynthesis
- Dihydroneopterin => 2 Amino 4 hydroxy 6 hydroxymethyl 7 8 dihydropteridine + Glycolaldehyde in the cytosol. Dihydroneopterin aldolase, encoded by AAFOLC_09005.

Pyrimidine catabolism
- 5,6-Dihydrothymine + H2O => 3-Ureidoisobutyrate + H+ in the cytosol. Dihydropyrimidinase (dihydrothymine) (EC 3.5.2.2), no gene assigned.
- 5,6-Dihydrothymine + Nicotinamide adenine dinucleotide phosphate <=> H+ + Nicotinamide adenine dinucleotide phosphate - reduced + Thymine in the cytosol. Dihydrothymin dehydrogenase (NADP) (EC 1.3.1.2), no gene assigned.

Riboflavin metabolism
- GTP + 3 H2O => 2 5 Diamino 6 hydroxy 4 5 phosphoribosylamino pyrimidine + Formate + 2 H+ + Diphosphate in the cytosol. GTP cyclohydrolase II, encoded by AAFOLC_01495 or AAFOLC_17250.
- 2 5 Diamino 6 hydroxy 4 5 phosphoribosylamino pyrimidine + H2O + H+ => 5-Amino-6-(5'-phosphoribosylamino)uracil + Ammonium in the cytosol. Diaminohydroxyphosphoribosylaminopyrimidine deaminase, encoded by AAFOLC_15855.

NAD Metabolism
- Deamino-NAD+ + H2O => AMP + 2 H+ + Nicotinate D-ribonucleotide in the cytosol. Deamino-NAD+ nucleotidohydrolase (EC 3.6.1.22, 3.6.1.9), encoded by AAFOLC_03605.
- ATP + Deamino-NAD+ + L-Glutamine + H2O => AMP + L-Glutamate + H+ + Nicotinamide adenine dinucleotide + Diphosphate in the cytosol. Nicotinate-mononucleotide adenylyltransferase (EC 6.3.5.1), encoded by AAFOLC_10215 or AAFOLC_19435.

Energy Metabolism
- Flavin adenine dinucleotide reduced + Menaquinone 8 => Flavin adenine dinucleotide oxidized + Menaquinol 8 in the cytosol. Menaquinone:FAD oxidoreductase, encoded by AAFOLC_05610 and AAFOLC_05615.
- Hydrogen [cytosol] + 2 H+ [cytosol] + Menaquinone 8 [cytosol] => 2 H+ [extracellular space] + Menaquinol 8 [cytosol]. Hydrogenase (menaquinone8: 2 protons), encoded by AAFOLC_02580.

Methane metabolism
- Formate + Nicotinamide adenine dinucleotide => CO2 + Nicotinamide adenine dinucleotide - reduced in the cytosol. Formate dehydrogenase (EC 1.2.1.2), encoded by AAFOLC_01365 or AAFOLC_10870 or (AAFOLC_10875 and AAFOLC_10880 and AAFOLC_10885).

Membrane bioenergetics
- FMN + H+ + Nicotinamide adenine dinucleotide phosphate - reduced => Flavin mononucleotide reduced + Nicotinamide adenine dinucleotide phosphate in the cytosol. FMN reductase  NADPH dependent, no gene assigned.
- 2 H+ [cytosol] + Menaquinol 7 [cytosol] + Nitrate [cytosol] => H2O [cytosol] + 2 H+ [extracellular space] + Menaquinone 7 [cytosol] + Nitrite [cytosol]. Nitrate reductase, encoded by AAFOLC_11235.

Photosynthesis
- 2 Reduced ferredoxin + H+ + Nicotinamide adenine dinucleotide phosphate <=> 2 Oxidized ferredoxin + Nicotinamide adenine dinucleotide phosphate - reduced in the cytosol. Ferredoxin---NADP+ reductase (EC 1.18.1.2), encoded by AAFOLC_09730.

PEP-dependent transporter
- L-fuculose [extracellular space] + Phosphoenolpyruvate [cytosol] => L-Fuculose 1-phosphate [cytosol] + Pyruvate [cytosol]. FUCpts, no gene assigned.
- Phosphoenolpyruvate [cytosol] + D-Sorbitol [extracellular space] => Pyruvate [cytosol] + D-Sorbitol 6-phosphate [cytosol]. D-sorbitol transport via PEP:Pyr PTS, encoded by AAFOLC_03625.

Glycolysis
- D-Gluconate [periplasm] + Ubiquinone-8 [cytosol] <=> 2-Dehydro-D-gluconate [periplasm] + Ubiquinol-8 [cytosol]. Gluconate 2 dehydrogenase  periplasm, encoded by AAFOLC_18275.

Galactose metabolism
- D-Galactose 6-phosphate <=> D-Tagatose 6-phosphate in the cytosol. Galactose-6-phosphate isomerase, no gene assigned.

One carbon pool by folate
- S Aminomethyldihydrolipoylprotein CH6NS2X + 5,6,7,8-Tetrahydrofolate => Dihydrolipolprotein H2S2X + 5,10-Methylenetetrahydrofolate + Ammonium in the cytosol. Glycine cleavage complex (EC 2.1.2.10), encoded by AAFOLC_02465 or AAFOLC_07690.

Vitamin B12 and protoheme metabolism
- Adenosyl cobinamide + GTP <=> Adenosyl cobinamide phosphate + GDP + H+ in the cytosol. GDOCBIK, no gene assigned.
- Menaquinone 8 + Protoporphyrinogen IX => 4 H+ + Menaquinol 8 + Protoporphyrin in the cytosol. P9DH, no gene assigned.

Membrane Metabolism
- 5 L Glutamyl L alanine => 5-Oxoproline + L-Alanine in the cytosol. GGLUCT2, no gene assigned.

Amino acid metabolism: Alanine, Aspartate and Glutamate metabolism
- 2-Oxoglutarate + 2 Reduced ferredoxin + L-Glutamine + 2 H+ => 2 Oxidized ferredoxin + 2 L-Glutamate in the cytosol. Glutamate synthase (ferredoxin), encoded by AAFOLC_01455.

Calvin cycle/Pentose phosphate pathway
- (R)-S-Lactoylglutathione <=> Reduced glutathione + Methylglyoxal in the cytosol. Glyoxalase I; Ni-dependent (EC 4.4.1.5), encoded by AAFOLC_12305.
- ATP + D-Ribulose 5-phosphate <=> ADP + H+ + D-Ribulose 1,5-bisphosphate in the cytosol. Phosphoribulokinase (EC 2.7.1.19), encoded by AAFOLC_04150.

Hydrogen production
- H+ + Nicotinamide adenine dinucleotide phosphate - reduced <=> Hydrogen + Nicotinamide adenine dinucleotide phosphate in the cytosol. Bidirectional [NiFe] Hydrogenase (EC 1.12.1.3, 1.12.1.5), encoded by AAFOLC_17895 and AAFOLC_17900 and AAFOLC_17905 and AAFOLC_17910.

Phenylacetyl-CoA pathway
- (3S)-3-Hydroxyadipyl-CoA => Hydrogen + 3-Oxoadipyl-CoA in the cytosol. 3-hydroxyadipyl-CoA dehydrogenase, encoded by AAFOLC_10685 and AAFOLC_21105.

Polyprenyl Metabolism
- 2-C-methyl-D-erythritol 2,4-cyclodiphosphate + 2 Reduced ferredoxin => 2 Oxidized ferredoxin + H2O + Hmbpp c in the cytosol. HMEDS, encoded by AAFOLC_03380.
- 2 H+ + Hmbpp c + Nicotinamide adenine dinucleotide - reduced => H2O + Isopentenyl diphosphate + Nicotinamide adenine dinucleotide in the cytosol. HMEDR, encoded by AAFOLC_06390.

Cholesterol metabolism
- Acetoacetyl-CoA + Acetyl-CoA + H2O => Coenzyme A + H+ + Hydroxymethylglutaryl CoA in the cytosol. Hydroxymethylglutaryl CoA synthase (EC 2.3.3.10), encoded by AAFOLC_20925.

Aromatic Compounds Degradation, Toluene Pathway
- 2-Hydroxymuconate semialdehyde + H2O => Formate + 2 H+ + 2-Oxopent-4-enoate in the cytosol. 2 hydroxymuconic semi aldehyde (EC 3.7.1.9), no gene assigned.

Inorganic polyphosphates metabolism
- H2O + Diphosphate => 2 Phosphate + H+ in the cytosol. Inorganic diphosphatase, encoded by AAFOLC_19585.

Fatty acid elongation
- Acetyl-CoA + 20 H+ + 7 Malonyl CoA + 14 Nicotinamide adenine dinucleotide phosphate - reduced => 7 CO2 + 8 Coenzyme A + 6 H2O + Hexadecanoate (n-C16:0) + 14 Nicotinamide adenine dinucleotide phosphate in the cytosol. B-ketoacyl synthetase (palmitate, n-C16:0) (EC 2.3.1.41, 2.3.1.85), encoded by AAFOLC_19620 or (AAFOLC_04940 and AAFOLC_07995) or (AAFOLC_02415 and AAFOLC_04940 and AAFOLC_07995).

L-alpha-aminoadipic acid (L-AAA) biosynthesis
- 2-Oxoglutarate + L-Lysine <=> L 2 Aminoadipate 6 semialdehyde + L-Glutamate in the cytosol. R00457, no gene assigned.

Inositol phosphate metabolism
- D-Glucose 6-phosphate => 1D-myo-Inositol 1-phosphate in the cytosol. Myo Inositol 1 phosphate synthase (EC 5.5.1.4), encoded by AAFOLC_18280.

Inositol Metabolism
- Coenzyme A + Malonate semialdehyde + Nicotinamide adenine dinucleotide => Acetyl-CoA + CO2 + Nicotinamide adenine dinucleotide - reduced in the cytosol. Methylmalonate-semialdehyde dehydrogenase (malonic semialdehyde) (EC 1.2.1.18, 1.2.1.27), encoded by AAFOLC_10245.

Nicotinate and nicotinamide metabolism
- H+ + Nicotinate + 5-Phospho-alpha-D-ribose 1-diphosphate <=> Nicotinate D-ribonucleotide + Diphosphate in the cytosol. NAPRTase (rev) (EC 2.4.2.11), encoded by AAFOLC_21795.

Channel-type facilitator
- Nitrite [cytosol] <=> Nitrite [extracellular space]. Nitrite transport, extracellular, encoded by AAFOLC_05845.
- Zinc [extracellular space] => Zinc [cytosol]. Cation Diffusion Facilitator (Cdf) Tcdb:2.A.4.2.3, no gene assigned.

Other
- H+ + Ammonia <=> Ammonium in the cytosol. Ammomnium proton dissociation, spontaneous (no gene).

Biomass and maintenance functions
- ATP + H2O => ADP + H+ + Phosphate in the cytosol. Nucleoside-triphosphatase (ATP) (EC 3.6.1.15, 3.6.1.3, 3.6.1.5, 3.6.1.8, 3.6.3.1, 3.6.3.10, 3.6.3.11, 3.6.3.12, 3.6.3.14, 3.6.3.15, 3.6.3.16, 3.6.3.17, 3.6.3.18, 3.6.3.19, 3.6.3.2, 3.6.3.20, 3.6.3.21, 3.6.3.22, 3.6.3.23, 3.6.3.24, 3.6.3.25, 3.6.3.26, 3.6.3.27, 3.6.3.28, 3.6.3.29, 3.6.3.3, 3.6.3.30, 3.6.3.31, 3.6.3.32, 3.6.3.33, 3.6.3.34, 3.6.3.35, 3.6.3.36, 3.6.3.37, 3.6.3.38, 3.6.3.39, 3.6.3.4, 3.6.3.40, 3.6.3.41, 3.6.3.42, 3.6.3.43, 3.6.3.44, 3.6.3.46, 3.6.3.47, 3.6.3.48, 3.6.3.49, 3.6.3.5, 3.6.3.50, 3.6.3.51, 3.6.3.52, 3.6.3.53, 3.6.3.54, 3.6.3.6, 3.6.3.7, 3.6.3.8, 3.6.3.9, 3.6.4.1, 3.6.4.10, 3.6.4.11, 3.6.4.12, 3.6.4.13, 3.6.4.2, 3.6.4.3, 3.6.4.4, 3.6.4.5, 3.6.4.6, 3.6.4.7, 3.6.4.8, 3.6.4.9), encoded by AAFOLC_05755.
- ATP + H2O => ADP + H+ + Phosphate in the cytosol. ATP maintenance requirement (EC 3.6.1.15, 3.6.1.3, 3.6.1.5), no gene assigned.

Aromatic Acid Breakdown
- 5-Carboxy-2-oxohept-3-enedioate + H+ => 2-Hydroxyhepta-2-4-dienedioate + CO2 in the cytosol. OPET decarboxylase, encoded by AAFOLC_08715 or AAFOLC_16100.

Gluconeogenesis
- H+ + Lipoamide + Pyruvate => S-Acetyldihydrolipoamide + CO2 in the cytosol. Pyruvate dehydrogenase (lipoamide) (EC 1.2.4.1), encoded by AAFOLC_02020.

Translation
- Alpha-D-Ribose 5-phosphate + Uracil => H2O + Pseudouridine 5 phosphate in the cytosol. Pseudouridylate synthase, encoded by AAFOLC_00720.

Vitamin B6 metabolism
- O2 + Pyridoxine => Hydrogen peroxide + Pyridoxal in the cytosol. Pyridoxine oxidase (EC 1.1.3.12, 1.4.3.5), encoded by AAFOLC_09535.

Pyridoxine Metabolism
- 2 Hydrogen peroxide + Pyridoxamine => 2 H2O + Ammonium + 0.5 O2 + Pyridoxal in the cytosol. Pyridoxal oxidase (EC 1.4.3.5), encoded by AAFOLC_09535.

Raffinose Metabolism
- H2O + Raffinose => D-Fructose + Melibiose in the cytosol. Raffinose hydrolyzing enzyme (EC 3.2.1.26), no gene assigned.

Oxidoreduction of electron transfer metabolites
- H+ + Nicotinamide adenine dinucleotide phosphate - reduced + Succinyl-CoA <=> Coenzyme A + Nicotinamide adenine dinucleotide phosphate + Succinic semialdehyde in the cytosol. Succinyl-coA reductase (NADPH) (EC 1.2.1.76), encoded by AAFOLC_19340.

Thiamine metabolism
- L-Cysteine + 1-deoxy-D-xylulose + Oxidized ferredoxin + L-Tyrosine => 4-Hydroxy-benzyl alcohol + 4-Methyl-5-(2-hydroxyethyl)-thiazole + CO2 + Reduced ferredoxin + H2O + H+ + Ammonium + Pyruvate in the cytosol. Thiazole synthesis from xylulose, encoded by AAFOLC_22115.

Aminosugar metabolism
- H2O + UDP-N-acetyl-D-glucosamine <=> N-Acetyl-D-mannosamine + H+ + UDP in the cytosol. UDP-N-acetyl-D-glucosamine 2-epimerase (Hydrolysis) (EC 3.2.1.183, 5.1.3.14, 5.1.3.7), no gene assigned.

Cell Wall/Membrane/Envelope Metabolism
- N-Acetyl-D-glucosamine 1-phosphate + UTP + H+ => Diphosphate + UDP-N-acetyl-D-glucosamine in the cytosol. UDP-N-acetylglucosamine diphosphorylase, encoded by AAFOLC_15715.
- Phosphoenolpyruvate + UDP-N-acetyl-D-glucosamine => Phosphate + UDP-N-acetyl-3-O-(1-carboxyvinyl)-D-glucosamine in the cytosol. UDP-N-acetylglucosamine 1-carboxyvinyltransferase, encoded by AAFOLC_07585.

UREA CYCLE
- H2O + 2 H+ + Urea => CO2 + 2 Ammonium in the cytosol. Urease (EC 3.5.1.5), encoded by AAFOLC_17670 or AAFOLC_17695 or (AAFOLC_17695 and AAFOLC_17710) or (AAFOLC_17670 and AAFOLC_17695 and AAFOLC_17705) or (AAFOLC_17670 and AAFOLC_17695 and AAFOLC_17710) or (AAFOLC_17695 and AAFOLC_17705 and AAFOLC_17710).